One subsystem of AGORA2 Campylobacter jejuni subsp jejuni LMG 9872, a genome-scale metabolic model of Campylobacter jejuni subsp jejuni LMG 9872, version 2.01: 10 reactions and 13 genes.

1. Acetyl-CoA:carbon-dioxide ligase (ADP-forming), EC 6.4.1.2
   Acetyl-CoA + Carboxybiotin-carboxyl-carrier protein => Holocarboxylase (biotin covalent bound to Lys residue of apoC) + Malonyl-CoA  (cytosol)
   Genes: CJE89_RS05045 and CJE89_RS01135

2. acetate kinase, EC 2.7.2.1
   Acetate + ATP <=> Acetyl phosphate + ADP  (cytosol)
   Genes: CJE89_RS03750 or WP_002933525.1

3. phosphotransacetylase, EC 2.3.1.8
   Acetyl-CoA + phosphate <=> Acetyl phosphate + CoA  (cytosol)
   Genes: CJE89_RS03755 or WP_002933524.1

4. (R)-Acetoin racemase
   (R)-Acetoin <=> (S)-Acetoin  (cytosol)
   Genes: WP_002859889.1 or CJE89_RS05075

5. (S)-alpha-hydroxyglutarate dehydrogenase
   NAD+ + (S)-2-Hydroxyglutarate <=> 2-Oxoglutarate + H+ + NADH  (cytosol)
   Genes: WP_002934321.1

6. alcohol dehydrogenase (glycerol), EC 1.1.1.1
   D-Glyceraldehyde + H+ + NADH <=> Glycerol + NAD+  (cytosol)
   Genes: CJE89_RS06435

7. D-Lactate Dehydrogenase, EC 1.1.1.28
   D-lactate + NAD+ <=> H+ + NADH + Pyruvate  (cytosol)

8. 2-aceto-2-hydroxybutanoate synthase, EC 2.2.1.6
   2-Oxobutanoate + H+ + Pyruvate => (S)-2-Aceto-2-hydroxybutanoate + CO2  (cytosol)
   Genes: WP_002933504.1

9. Pyruvate-flavodoxin oxidoreductase (EC 1.2.7.-), EC 1.2.7.1
   Acetyl-CoA + CO2 + Reduced ferredoxin <=> CoA + Oxidized ferredoxin + H+ + Pyruvate  (cytosol)
   Genes: CJE89_RS07220

10. Malic Enzyme (NADP), EC 1.1.1.40
   L-malate + NADP+ => CO2 + NADPH + Pyruvate  (cytosol)
   Genes: CJE89_RS03565

Genes: CJE89_RS05045, CJE89_RS01135, WP_002933504.1, CJE89_RS03750, WP_002933525.1, WP_002859889.1, CJE89_RS05075, WP_002934321.1, CJE89_RS06435, CJE89_RS03565, CJE89_RS07220, CJE89_RS03755, WP_002933524.1

Subsystem: Pyruvate metabolism